Published model iJN746: Alternate Carbon Metabolism
Organism: Pseudomonas putida KT2440
20 reactions and 22 genes.
The model file names no subsystems; reactions are grouped by the subsystem or pathway that their identifiers have in BiGG, VMH, KEGG or MetaCyc, so a group may be only a fragment of its pathway.

reaction | equation | compartment | EC | gene rule | PMID
ALCD19: alcohol dehydrogenase (glycerol) | D-Glyceraldehyde + H+ + Nicotinamide adenine dinucleotide - reduced <=> Glycerol + Nicotinamide adenine dinucleotide | cytosol | 1.1.1.21, 1.1.1.72 | - | -
GLYK: glycerol kinase | ATP + Glycerol => ADP + Glycerol 3-phosphate + H+ | cytosol | 2.7.1.30 | PP_1075 | -
G3PD2: glycerol-3-phosphate dehydrogenase (NADP) | Glycerol 3-phosphate + Nicotinamide adenine dinucleotide phosphate <=> Dihydroxyacetone phosphate + H+ + Nicotinamide adenine dinucleotide phosphate - reduced | cytosol | 1.1.1.94 | PP_4169 | -
FRUK_r: fructose-1-phosphate kinase reversible | ATP + D-Fructose 1-phosphate <=> ADP + D-Fructose 1,6-bisphosphate + H+ | cytosol | 2.7.1.56 | PP_0794 | -
GNK: gluconokinase | ATP + D-Gluconate => 6-Phospho-D-gluconate + ADP + H+ | cytosol | 2.7.1.12 | PP_3416 | -
HPYRI: hydroxypyruvate isomerase | Hydroxypyruvate <=> 2-Hydroxy-3-oxopropanoate | cytosol | 5.3.1.22 | PP_4298 | -
TRSARr: tartronate semialdehyde reductase | 2-Hydroxy-3-oxopropanoate + H+ + Nicotinamide adenine dinucleotide - reduced <=> (R)-Glycerate + Nicotinamide adenine dinucleotide | cytosol | 1.1.1, 1.1.1.60 | PP_4299 | -
MBCOAi: 3-Methylbutanoyl-CoA:(acceptor) 2,3-oxidoreductase | Flavin adenine dinucleotide oxidized + Isovaleryl-CoA => 3-Methylbut-2-enoyl-CoA + Flavin adenine dinucleotide reduced | cytosol | 1.3.8.4, 1.3.8.7, 1.3.99.10 | PP_4064 | -
MCITS: 2-methylcitrate synthase | H2O + Oxaloacetate + Propanoyl-CoA => 2-Methylcitrate + Coenzyme A + H+ | cytosol | 2.3.3.5 | PP_2335 | -
MCITD: 2-methylcitrate dehydratase | 2-Methylcitrate => cis-2-Methylaconitate + H2O | cytosol | 4.2.1.79 | PP_2338 | -
MICITDr: 2-methylisocitrate dehydratase | cis-2-Methylaconitate + H2O <=> methylisocitrate | cytosol | 4.2.1.99 | PP_2336 | -
MCITL2: methylisocitrate lyase | methylisocitrate <=> Pyruvate + Succinate | cytosol | 4.1.3.30 | PP_2334 | -
OP4ENH: 2-oxopent-4-enoate hydratase | H2O + 2-Oxopent-4-enoate => 4-Hydroxy-2-oxopentanoate | cytosol | 4.2.1.80 | pWW0_094 | -
HOPNTAL: 4-hydroxy-2-oxopentanoate aldolase | 4-Hydroxy-2-oxopentanoate => Acetaldehyde + Pyruvate | cytosol | 4.1.2, 4.1.2.n4, 4.1.3.39 | pWW0_092 | -
ALDD2x: aldehyde dehydrogenase (acetaldehyde, NAD) | Acetaldehyde + H2O + Nicotinamide adenine dinucleotide => Acetate + 2 H+ + Nicotinamide adenine dinucleotide - reduced | cytosol | 1.2.1.3, 1.2.1.5 | PP_5258 or PP_0545 or PP_2680 or PP_3463 or PP_2589 or PP_2694 | -
PGMT: phosphoglucomutase | D-Glucose 1-phosphate <=> D-Glucose 6-phosphate | cytosol | 5.4.2.2, 5.4.2.5, 5.4.2.8 | PP_1777 | -
PPM: phosphopentomutase | alpha-D-Ribose 1-phosphate <=> alpha-D-Ribose 5-phosphate | cytosol | 5.4.2, 5.4.2.2, 5.4.2.7 | PP_1777 | -
R1PK: ribose 1-phosphokinase | ATP + alpha-D-Ribose 1-phosphate => ADP + H+ + D-Ribose 1,5-bisphosphate | cytosol | - | - | -
R15BPK: ribose-1,5-bisphosphokinase | ATP + D-Ribose 1,5-bisphosphate => ADP + 5-Phospho-alpha-D-ribose 1-diphosphate | cytosol | 2.7.4.23 | PP_4469 | -
TAUDO: Taurine dioxygenase | 2-Oxoglutarate + O2 + Taurine => Aminoacetaldehyde + CO2 + H+ + Sulfite + Succinate | cytosol | 1.14.11.17 | PP_0230 | -

Genes: PP_5258, PP_0545, PP_2680, PP_3463, PP_2589, PP_2694, PP_0794, PP_4169, PP_1075, PP_3416, pWW0_092, PP_4298, PP_4064, PP_2338, PP_2334, PP_2335, PP_2336, pWW0_094, PP_1777, PP_4469, PP_0230, PP_4299